Reactions with no subsystem in Actinobacillus pleuropneumoniae serotype 3 (strain JL03) (part 4 of 4)
Subsystem of Path2Models BMID000000141985, a genome-scale metabolic model of Actinobacillus pleuropneumoniae serotype 3 (strain JL03). It holds 575 reactions and 387 genes.

reaction | equation | compartment | EC | gene rule | PMID
MNXR38004_i | a nucleoside monophosphate ⇌ mutated tRNA | intracellular | 3.1.13.1 | MetaCyc_GIX7_752_MONOMER | -
MNXR61637_i | H2O + single-stranded DNA ⇌ a single-stranded oligodeoxyribonucleotide + a nucleoside monophosphate | intracellular | 3.1.11.6 | MetaCyc_GIX7_806_MONOMER | -
MNXR37944_i | a tRNA precursor with a 5' extension and a long 3' trailer ⇌ a tRNA precursor with a 5' extension + a nucleoside monophosphate | intracellular | 3.1.13.1 | MetaCyc_GIX7_752_MONOMER | -
MNXR38001_i | a tRNA precursor with a 5' extension and a short 3' extension ⇌ a tRNA precursor with a 5' extension + a nucleoside monophosphate | intracellular | 3.1.13.5 | MetaCyc_GIX7_605_MONOMER | -
MNXR61640_i | a nucleoside monophosphate + polynucleotide ⇌ a tRNA precursor | intracellular | 3.1.13.5 | MetaCyc_GIX7_605_MONOMER | -
MNXR37948_i | DNA ⇌ a nucleoside monophosphate | intracellular | 3.1.11.- | MetaCyc_GIX7_1054_MONOMER | -
MNXR61670_i | H2O + oligonucleotide ⇌ a nucleoside monophosphate + oligonucleotide | intracellular | 3.1.4.1 | MetaCyc_GIX7_663_MONOMER | -
MNXR61634_i | H2O + DNA ⇌ DNA + a nucleoside monophosphate | intracellular | 3.1.11.1 | MetaCyc_GIX7_663_MONOMER | -
MNXR61646_i | H2O + DNA ⇌ a double stranded DNA with 5'-terminal phosphate | intracellular | 3.1.21.4, 3.1.21.5 | MetaCyc_GIX7_812_MONOMER | -
MNXR36856_i | ATP + DNA ⇌ ADP + a double stranded DNA with 5'-terminal phosphate + phosphate | intracellular | 3.1.21.3 | MetaCyc_GIX7_308_MONOMER | -
MNXR61647_i | H2O + DNA ⇌ a 5'-phospho terminated DNA + a 3'-hydroxy terminated DNA | intracellular | 3.1.21.7 | MetaCyc_GIX7_1254_MONOMER or MetaCyc_GIX7_1889_MONOMER | -
MNXR36914_i | DNA + 2,6-diamino-5-formamido-4-hydroxypyrimidine ⇌ a DNA containing ring-opened 7-methylguanine + H2O | intracellular | 3.2.2.23 | MetaCyc_GIX7_2088_MONOMER | -
MNXR24306_i | a polycistronic tRNA precursor ⇌ a polycistronic tRNA precursor + a tRNA precursor with a 5' extension and a long 3' trailer | intracellular | 3.1.26.12 | MetaCyc_GIX7_187_MONOMER or MetaCyc_GIX7_810_MONOMER or MetaCyc_GIX7_1280_MONOMER or MetaCyc_GIX7_1487_MONOMER | -
MNXR3900_i | H2O + dATP ⇌ H(+) + diphosphate(3-) + dAMP | intracellular | 3.6.1.- | MetaCyc_GIX7_1170_MONOMER | -
MNXR4373_i: diphosphate phosphohydrolase | H(+) + 2 phosphate ⇌ diphosphate(3-) + H2O | intracellular | 3.6.1.1 | MetaCyc_GIX7_1994_MONOMER | -
MNXR55353_i | diphosphate(3-) + (Z)-15-tetracosenoyl-CoA + AMP ⇌ CoA + ATP + nervonate | intracellular | 6.2.1.3 | MetaCyc_GIX7_421_MONOMER or MetaCyc_GIX7_1464_MONOMER | -
RXN66-484 | pristanate + CoA + ATP ⇌ pristanoyl-CoA + diphosphate(3-) + AMP | intracellular | - | MetaCyc_GIX7_421_MONOMER or MetaCyc_GIX7_1464_MONOMER | -
MNXR14612_i | diphosphate(3-) + RNA ⇌ RNA + ribonucleoside triphosphate | intracellular | 2.7.7.48, 2.7.7.6 | MetaCyc_GIX7_1801_MONOMER or MetaCyc_GIX7_1802_MONOMER or MetaCyc_GIX7_1863_MONOMER | -
MNXR61660_i | RNA + H2O ⇌ a 3' phosphooligonucleotide + nucleoside 3'-phosphate | intracellular | 3.1.27.1, 3.1.27.5 | MetaCyc_GIX7_187_MONOMER or MetaCyc_GIX7_810_MONOMER or MetaCyc_GIX7_1280_MONOMER | -
MNXR56468_i: Nucleoside-2',3'-cyclic-phosphate 3'-nucleotidohydrolase | H2O + a nucleoside 2',3'-cyclic phosphate ⇌ H(+) + nucleoside 3'-phosphate | intracellular | 3.1.4.16 | MetaCyc_GIX7_632_MONOMER or MetaCyc_GIX7_924_MONOMER or MetaCyc_GIX7_1822_MONOMER | -
MNXR17217_i | RNA + ribonucleoside diphosphate ⇌ RNA + phosphate | intracellular | 2.7.7.56, 2.7.7.8 | MetaCyc_GIX7_55_MONOMER or MetaCyc_GIX7_924_MONOMER or MetaCyc_GIX7_564_MONOMER | -
MNXR8314_i: ATP:nucleoside-diphosphate phosphotransferase | H(+) + ATP + ribonucleoside diphosphate ⇌ ribonucleoside triphosphate + ADP | intracellular | 2.7.4.6 | MetaCyc_GIX7_371_MONOMER | -
MNXR5103_i | H(+) + thiamine(1+) monophosphate(2-) + ADP ⇌ ATP + thiamine(1+) | intracellular | 2.7.1.89 | - | -
MNXR62024_i | H(+) + isobutyryl-CoA + FAD ⇌ H(+) + FADH2 + methylacrylyl-CoA | intracellular | 1.3.8.- | - | -
MNXR62029_i | H2O + methylacrylyl-CoA ⇌ 3-hydroxy-2-methylpropanoyl-CoA(4-) | intracellular | 4.2.1.17 | - | -
MNXR5724_i: 3-Hydroxy-2-methylpropanoyl-CoA hydrolase | H(+) + CoA + 3-hydroxy-2-isobutyrate ⇌ 3-hydroxy-2-methylpropanoyl-CoA(4-) + H2O | intracellular | 3.1.2.4 | - | -
MNXR62049_i | nitrite + ferricytochrome ⇌ nitrate + ferrocytochrome | intracellular | 1.9.6.1 | MetaCyc_GIX7_108_MONOMER or MetaCyc_GIX7_1477_MONOMER or MetaCyc_GIX7_1480_MONOMER | -
MNXR22505_i | L-canavanine + fumarate(2-) ⇌ canavaninosuccinate | intracellular | 4.3.2.1 | MetaCyc_GIX7_1201_MONOMER | -
MNXR22800_i | 2 a biotinylated [BCCP monomer] ⇌ a biotinylated [BCCP dimer] | intracellular | - | - | -
MNXR56370_i: 2-Acetolactate pyruvate-lyase (carboxylating) | pyruvate + 2-Hydroxyethyl-ThPP ⇌ H(+) + 2-acetyllactate + Thiamine diphosphate | intracellular | 2.2.1.6 | APJL_0098 or APJL_0099 or APJL_0729 or APJL_0730 | -
MNXR22557_i | pyruvate + hydroxylamine ⇌ H2O + pyruvate oxime | intracellular | - | - | -
MNXR61446_i | 2 H(+) + 2 a reduced cytochrome c-553 + pyruvate ⇌ 2 an oxidized cytochrome c-553 + (R)-lactate | intracellular | 1.1.2.5 | MetaCyc_GIX7_680_MONOMER | -
MNXR61854_i | pyruvate + N-acetyl-alpha-D-mannosamine ⇌ N-acetylneuraminate | intracellular | 4.1.3.3 | MetaCyc_GIX7_1832_MONOMER | -
MNXR63891_i | 2-amino-3-hydroxybutanoic acid ⇌ glycine + acetaldehyde | intracellular | 4.1.2.5 | MetaCyc_GIX7_216_MONOMER | -
MNXR1047_i | 2 H2O + acetaldehyde ⇌ hydrogen peroxide + ethanol | intracellular | 1.11.1.6 | MetaCyc_GIX7_1002_MONOMER | -
MNXR23435_i | ethanol + phosphate ⇌ ethyl phosphate(2-) + H2O | intracellular | 3.1.3.1 | MetaCyc_GIX7_740_MONOMER | -
MNXR8202_i: fluoroacetaldehyde:L-threonine aldehydetransferase | 4-fluoro-L-threonine zwitterion + acetaldehyde ⇌ L-threonine zwitterion + fluoroacetaldehyde | intracellular | 2.2.1.8 | - | -
MNXR63160_i | H2O + 4-hydroxy-2-nonenal-[Cys-Gly] conjugate ⇌ glycine + 4-hydroxy-2-nonenal-[L-Cys] conjugate | intracellular | 3.4.11.2 | MetaCyc_GIX7_1371_MONOMER | -
MNXR36124_i | S-alkyl-L-cysteine + glycine ⇌ a [Cys-Gly]-S-conjugate + H2O | intracellular | 3.4.11.2 | MetaCyc_GIX7_1371_MONOMER | -
MNXR55516_i | Ubiquinone-8 + sn-glycerol 3-phosphate(2-) ⇌ ubiquinol-8 + glycerone phosphate | intracellular | 1.1.5.3, 1.1.99.5 | MetaCyc_GIX7_401_MONOMER or MetaCyc_GIX7_402_MONOMER or MetaCyc_GIX7_403_MONOMER | -
RXN-13805 | hexadecanedioyl-CoA: C37H60N7O19P3S + sn-glycerol 3-phosphate(2-) ⇌ CoA + 1-C16:0-DCA-2-LPA: C19H35O9P | intracellular | - | MetaCyc_GIX7_1122_MONOMER or MetaCyc_GIX7_1372_MONOMER or MetaCyc_GIX7_1424_MONOMER | -
MNXR63856_i | sn-glycerol 1-phosphate(2-) + a diacylglycerol prolipoprotein ⇌ a prolipoprotein + sn-glycerol 3-phosphate(2-) | intracellular | - | MetaCyc_GIX7_1989_MONOMER | -
MNXR61799_i | a prolipoprotein + H2O ⇌ a cleaved lipoprotein signal peptide + lipoprotein | intracellular | 3.4.23.36 | MetaCyc_GIX7_884_MONOMER | -
MNXR38007_i | 1-palmitoyl-sn-glycerol 3-phosphate + a palmitoyl-[acp] ⇌ dipalmitoyl phosphatidate + holo-[acyl-carrier protein] | intracellular | 2.3.1.51 | - | -
MNXR37677_i | purine ribonucleoside + arsenate(2-) ⇌ ribose-1-arsenate + purine nucleobase | intracellular | 2.4.2.1 | MetaCyc_GIX7_1028_MONOMER | -
RXN-14029 | a purine 2'-deoxyribonucleoside: + phosphate ⇌ purine nucleobase + 2-deoxy-alpha-D-ribose 1-phosphate(2-) | intracellular | - | MetaCyc_GIX7_1028_MONOMER | -
MNXR37237_i | purine ribonucleoside + phosphate ⇌ alpha-D-ribose 1-phosphate(2-) + purine nucleobase | intracellular | 2.4.2.1 | MetaCyc_GIX7_1028_MONOMER | -
MNXR36760_i | an oxidized electron-transfer flavoprotein + 2-methylbutanoyl-CoA ⇌ a reduced electron-transfer flavoprotein + 2-methylbut-2-enoyl-CoA | intracellular | 1.3.8.5 | - | -
MNXR20180_i | crotonoyl-CoA(4-) + a reduced electron-transfer flavoprotein ⇌ an oxidized electron-transfer flavoprotein + butanoyl-CoA | intracellular | 1.3.8.1 | - | -
MNXR6217_i: 3-isopropylmalate dehydratase | (2S)-2-isopropylmalate(2-) ⇌ (2R,3S)-3-isopropylmalate(2-) | intracellular | 4.2.1.33 | APJL_0140 or APJL_0139 or MetaCyc_GIX7_143_MONOMER or MetaCyc_GIX7_144_MONOMER | -
MNXR49336_i | peptidylproline (ω = 180) ⇌ peptidylproline (ω = 0) | intracellular | 5.2.1.8 | MetaCyc_GIX7_923_MONOMER or MetaCyc_GIX7_1017_MONOMER or MetaCyc_GIX7_1497_MONOMER or MetaCyc_GIX7_1708_MONOMER or MetaCyc_GIX7_1777_MONOMER | -
MNXR24228_i | GlcNAc-1,6-anhMurNAc-L-Ala-γ-D-Glu-DAP-D-Ala + H2O ⇌ N-acetyl-β-D-glucosamine(anhydrous)-N-acetylmuramate + L-alanyl-gamma-D-glutamyl-meso-diaminopimelate-D-alanine | intracellular | 3.5.1.28 | MetaCyc_GIX7_335_MONOMER or MetaCyc_GIX7_1151_MONOMER | -
MNXR63890_i | N-acetyl-beta-D-glucosamine + 1,6-anhydro-N-acetyl-beta-muramate ⇌ N-acetyl-β-D-glucosamine(anhydrous)-N-acetylmuramate + H2O | intracellular | 3.2.1.52 | MetaCyc_GIX7_1106_MONOMER or MetaCyc_GIX7_1126_MONOMER | -
MNXR62348_i | a peptidoglycan dimer (meso-diaminopimelate containing) + 2 H2O ⇌ a peptidoglycan with D,D cross-links (meso-diaminopimelate containing) + 2 D-alanine zwitterion + Undecaprenyl diphosphate | intracellular | 3.4.16.4 | MetaCyc_GIX7_952_MONOMER or MetaCyc_GIX7_1967_MONOMER | -
MNXR62358_i | H(+) + a peptidoglycan with D,D cross-link (E. faecium) + 4 D-alanine zwitterion + Undecaprenyl diphosphate ⇌ 2 a peptidoglycan dimer (E. faeciums) + 3 H2O | intracellular | 3.4.16.4 | MetaCyc_GIX7_952_MONOMER or MetaCyc_GIX7_1967_MONOMER | -
MNXR62278_i | H(+) + a peptidoglycan with D,D cross-link (S. aureus) + 4 D-alanine zwitterion + Undecaprenyl diphosphate ⇌ 2 a peptidoglycan dimer (S. aureus) + 3 H2O | intracellular | 3.4.16.4 | MetaCyc_GIX7_952_MONOMER or MetaCyc_GIX7_1967_MONOMER | -
MNXR35070_i | D-alanine zwitterion + UDP-N-acetylmuramoyl-L-alanyl-γ-D-glutamyl-L-lysyl-D-alanine ⇌ UDP-N-acetylmuramoyl-L-alanyl-gamma-D-glutamyl-L-lysyl-D-alanyl-D-alanine(3-) + H2O | intracellular | 3.4.17.14 | MetaCyc_GIX7_952_MONOMER or MetaCyc_GIX7_1967_MONOMER | -
MNXR21182_i | 4 H2O + 2 a peptidoglycan dimer (mycobacteria) ⇌ H(+) + a peptidoglycan with D,D cross-links (mycobacteria) + 4 D-alanine zwitterion + ω, mono-trans,octa-cis-decaprenyl diphosphate | intracellular | - | MetaCyc_GIX7_1905_MONOMER | -
MNXR21372_i | H(+) + ω, mono-trans,octa-cis-decaprenyl diphosphate + a peptidoglycan dimer (mycobacteria) ⇌ 2 N-acetylglucosamine--N-acetylmuramyl-(pentapeptide) pyrophosphoryl-decaprenol | intracellular | 2.4.1.- | MetaCyc_GIX7_1905_MONOMER | -
MNXR21181_i | 4 H2O + 2 a peptidoglycan dimer (mycobacteria) ⇌ H(+) + a peptidoglycan with L,D cross-links (mycobacteria) + 4 D-alanine zwitterion + ω, mono-trans,octa-cis-decaprenyl diphosphate | intracellular | - | - | -
MNXR19851_i | D-alanine zwitterion + a N-acetylglucosamine--N-acetylmuramyl-(tetrapeptide) pyrophosphoryl-undecaprenol ⇌ a lipid II + H2O | intracellular | 3.4.16.4 | MetaCyc_GIX7_952_MONOMER or MetaCyc_GIX7_1967_MONOMER | -
MNXR60968_i: UDP-N-acetylmuramoyl-L-alanyl-D-glutamyl-6-carboxy-L-lysyl-D-alanyl-D-alanine carboxypeptidase | D-alanine zwitterion + UDP-N-acetylmuramoyl-L-alanyl-D-glutamyl-meso-2,6-diaminoheptanedioate-D-alanine(4-) ⇌ UDP-N-acetylmuramoyl-L-alanyl-D-glutamyl-6-carboxy-L-lysyl-D-alanyl-D-alanine + H2O | intracellular | 3.4.17.8 | MetaCyc_GIX7_952_MONOMER or MetaCyc_GIX7_1664_MONOMER or MetaCyc_GIX7_1967_MONOMER | -
MNXR61525_i | undecaprenyldiphosphonato-N-acetyl-(N-acetylglucosaminyl)muramoyl-L-alanyl-gamma-D-glutamyl-L-lysyl-D-alanyl-D-alanine + peptidoglycan ⇌ peptidoglycan + Undecaprenyl diphosphate | intracellular | 2.4.1.129 | MetaCyc_GIX7_1905_MONOMER | -
MNXR63920_i | H(+) + a peptidoglycan dimer (meso-diaminopimelate containing) + Undecaprenyl diphosphate ⇌ 2 N-acetylmuramoyl-L-alanyl-D-glutamyl-meso-2,6-diaminopimelyl-D-alanyl-D-alanine-diphosphoundecaprenyl-N-acetylglucosamine | intracellular | 2.4.1.129 | MetaCyc_GIX7_505_MONOMER | -
RXN-14026 | CMP + H2O ⇌ cytidine + phosphate | intracellular | - | MetaCyc_GIX7_765_MONOMER | -
MNXR20621_i | 2 H2O + 2 a phenoxyl radical of a phenolic donor ⇌ a phenolic donor + hydrogen peroxide | intracellular | 1.11.1.7 | MetaCyc_GIX7_659_MONOMER | -
MNXR21219_i | H2O + phenoxy radical VI ⇌ phenoxy radical VIII + hydrogen peroxide | intracellular | 1.11.2.- | MetaCyc_GIX7_659_MONOMER | -
MNXR37961_i | H(+) + ADP + lipid A-core ⇌ ADP-L-glycero-beta-D-manno-heptose + galactosyl-(glucosyl)3-(heptosyl)3-Kdo2-lipid A-bisphosphate | intracellular | 2.4.-.- | MetaCyc_GIX7_996_MONOMER | -
MNXR63881_i | H(+) + UDP + galactosyl-(glucosyl)3-(heptosyl)3-Kdo2-lipid A-bisphosphate ⇌ UDP-D-glucose(2-) + galactosyl-(glucosyl)2-(heptosyl)3-Kdo2-lipid A-bisphosphate | intracellular | 2.4.1.58 | - | -
MNXR63880_i | H(+) + UDP + galactosyl-(glucosyl)2-(heptosyl)3-Kdo2-lipid A-bisphosphate ⇌ UDP-D-glucose(2-) + galactosyl-glucosyl-(heptosyl)3-Kdo2-lipid A-bisphosphate | intracellular | 2.4.1.73 | - | -
MNXR63879_i | H(+) + UDP + galactosyl-glucosyl-(heptosyl)3-Kdo2-lipid A-bisphosphate ⇌ UDP-alpha-D-galactose + glucosyl-(heptosyl)3-Kdo2-lipid A-bisphosphate | intracellular | 2.4.1.44 | - | -
MNXR37957_i | H(+) + ADP + glucosyl-(heptosyl)3-Kdo2-lipid A-bisphosphate ⇌ ATP + glucosyl-(heptosyl)3-Kdo2-lipid A-phosphate | intracellular | 2.7.1.- | - | -
MNXR37956_i | H(+) + ADP + glucosyl-(heptosyl)3-Kdo2-lipid A-phosphate ⇌ ADP-L-glycero-beta-D-manno-heptose + glucosyl-(heptosyl)2-Kdo2-lipid A-phosphate | intracellular | 2.4.-.- | MetaCyc_GIX7_191_MONOMER | -
MNXR37955_i | H(+) + ADP + glucosyl-(heptosyl)2-Kdo2-lipid A-phosphate ⇌ ATP + glucosyl-(heptosyl)2-Kdo2-lipid A | intracellular | 2.7.1.- | - | -
MNXR63878_i | H(+) + UDP + glucosyl-(heptosyl)2-Kdo2-lipid A ⇌ UDP-D-glucose(2-) + (heptosyl)2-Kdo2-lipid A | intracellular | 2.4.1.- | - | -
MNXR37951_i | H(+) + ADP + (heptosyl)2-Kdo2-lipid A ⇌ ADP-L-glycero-beta-D-manno-heptose + heptosyl-Kdo2-lipid A | intracellular | 2.-.-.- | MetaCyc_GIX7_1447_MONOMER or MetaCyc_GIX7_1448_MONOMER | -
MNXR37953_i | 2 H(+) + ADP-L-glycero-beta-D-manno-heptose + Kdo2-lipid A(6-) ⇌ ADP + heptosyl-Kdo2-lipid A | intracellular | 2.4.-.- | MetaCyc_GIX7_1447_MONOMER | -
MNXR63367_i | a glucosylated glycogenin + UDP ⇌ a glucosylated glycogenin + UDP-D-glucose(2-) | intracellular | 2.4.1.11 | MetaCyc_GIX7_369_MONOMER | -
MNXR63873_i | single-stranded DNA ⇌ a short RNA Segment | intracellular | 2.7.7.- | MetaCyc_GIX7_1518_MONOMER | -
MNXR63859_i | double-stranded DNA ⇌ a 5'-phosphooligonucleotide | intracellular | 3.1.11.5 | MetaCyc_GIX7_263_MONOMER or MetaCyc_GIX7_392_MONOMER or MetaCyc_GIX7_1978_MONOMER | -
MNXR21218_i | H2O + phenoxy radical VI ⇌ 2 H(+) + phenoxy radical VII + hydrogen peroxide | intracellular | 1.11.2.- | MetaCyc_GIX7_659_MONOMER | -
MNXR9190_i | a tRNA pseudouridine55 ⇌ a tRNA uridine55 | intracellular | 5.4.99.25 | MetaCyc_GIX7_93_MONOMER or MetaCyc_GIX7_868_MONOMER | -
MNXR61838_i | ATP + double-stranded DNA ⇌ a negatively supercoiled DNA + ADP + phosphate | intracellular | 5.99.1.3 | MetaCyc_GIX7_301_MONOMER or MetaCyc_GIX7_823_MONOMER | -
MNXR20040_i | a negatively supercoiled DNA ⇌ a relaxed DNA | intracellular | 5.99.1.2 | MetaCyc_GIX7_565_MONOMER or MetaCyc_GIX7_689_MONOMER or MetaCyc_GIX7_739_MONOMER or MetaCyc_GIX7_1160_MONOMER or MetaCyc_GIX7_1266_MONOMER | -
MNXR9191_i | a tRNA pseudouridine65 ⇌ a tRNA uridine65 | intracellular | 5.4.99.26 | MetaCyc_GIX7_868_MONOMER | -
MNXR2850_i | D-galacturonate ⇌ D-tagaturonate | intracellular | 5.3.1.12 | MetaCyc_GIX7_1034_MONOMER | -
MNXR24217_i | a peptidoglycan polymer ⇌ a peptidoglycan polymer with GlcNAc end + a peptidoglycan polymer with 1,6-anhydromuropeptide end | intracellular | 3.2.1.- | MetaCyc_GIX7_628_MONOMER or MetaCyc_GIX7_672_MONOMER or MetaCyc_GIX7_816_MONOMER | -
MNXR9192_i | a tRNA pseudouridine13 ⇌ a tRNA uridine13 | intracellular | 5.4.99.27 | MetaCyc_GIX7_868_MONOMER | -
MNXR9193_i | a tRNA pseudouridine32 ⇌ a tRNA uridine32 | intracellular | 5.4.99.28 | MetaCyc_GIX7_868_MONOMER | -
MNXR20037_i | a cis-Δ3-decenoyl-[acp] ⇌ a trans-Δ2-decenoyl-[acp] | intracellular | 5.3.3.14 | - | -
MNXR20342_i | H2O + a trans-Δ2-decenoyl-[acp] ⇌ an (R)-3-hydroxydecanoyl-[acp] | intracellular | 4.2.1.59 | - | -
MNXR19648_i | an AP(apurinic or apyrimidinic) site created by glycosylic bond cleavage ⇌ AP site removed from DNA | intracellular | 3.1.21.2 | MetaCyc_GIX7_379_MONOMER | -
MNXR9194_i | a 23S rRNA pseudouridine746 ⇌ a 23S rRNA uridine746 | intracellular | 5.4.99.29 | MetaCyc_GIX7_1137_MONOMER | -
MNXR9196_i | a 16S rRNA pseudouridine516 ⇌ a 16S rRNA uridine516 | intracellular | 5.4.99.19 | MetaCyc_GIX7_375_MONOMER | -
MNXR9199_i | a pseudouridine2605 in 23S rRNA ⇌ a 23S rRNA uridine2605 | intracellular | 5.4.99.22 | MetaCyc_GIX7_1137_MONOMER | -
MNXR58824_i | H(+) + D-glycero-beta-D-manno-heptose 1,7-bisphosphate + ADP ⇌ D-glycero-D-manno-heptose 7-phosphate + ATP | intracellular | 2.7.1.167 | MetaCyc_GIX7_426_MONOMER | -
MNXR19002_i: D-glycero-beta-D-manno-heptose-7-phosphate aldose-ketose-isomerase | sedoheptulose 7-phosphate(2-) ⇌ D-glycero-D-manno-heptose 7-phosphate | intracellular | 5.3.1.28 | MetaCyc_GIX7_798_MONOMER or MetaCyc_GIX7_1395_MONOMER | -
MNXR21744_i | a 23S rRNA pseudouridine1911/1915/1917 ⇌ a 23S rRNA uridine1911/1915/1917 | intracellular | 5.4.99.23 | MetaCyc_GIX7_1137_MONOMER | -
MNXR24324_i | AMP + RNase II substrate with no poly-A tail ⇌ RNase II poly-A substrate mRNA | intracellular | 3.1.13.1 | MetaCyc_GIX7_187_MONOMER or MetaCyc_GIX7_752_MONOMER or MetaCyc_GIX7_810_MONOMER or MetaCyc_GIX7_1280_MONOMER | -
MNXR9197_i | a 23S rRNA pseudouridine2457 ⇌ a 23S rRNA uridine2457 | intracellular | 5.4.99.20 | MetaCyc_GIX7_1137_MONOMER | -
MNXR56429_i | H(+) + serine zwitterion + phosphate ⇌ H(+) + O-phosphonatooxyserine(2-) + H2O | intracellular | 3.1.3.3 | MetaCyc_GIX7_1241_MONOMER | -
MNXR9198_i | a 23S rRNA pseudouridine2604 ⇌ a uridine2604 in 23S rRNA | intracellular | 5.4.99.21 | MetaCyc_GIX7_1137_MONOMER | -
MNXR61487_i | a DNA containing 6-O-methylguanine + peptidyl-cysteine ⇌ DNA (without 6-O-methylguanine) + a protein-S-methyl-L-cysteine | intracellular | 2.1.1.63 | MetaCyc_GIX7_941_MONOMER | -
MNXR61712_i | an N-acetyl-β-D-hexosaminide + H2O ⇌ an N-acetyl-β-D-hexosamine + A | intracellular | 3.2.1.52 | MetaCyc_GIX7_1106_MONOMER or MetaCyc_GIX7_1126_MONOMER | -
MNXR21745_i | a 23S rRNA pseudouridine955/2504/2580 ⇌ a 23S rRNA uridine955/2504/2580 | intracellular | 5.4.99.24 | MetaCyc_GIX7_1137_MONOMER or MetaCyc_GIX7_1972_MONOMER | -
MNXR61924_i | D-lyxose ⇌ D-ribulose | intracellular | 5.3.1.3 | MetaCyc_GIX7_1756_MONOMER | -
MNXR62415_i | H2O + an N-acetyl-D-galactosalaminyl-[glycoprotein] ⇌ Polysaccharide + N-acetyl-beta-D-galactosamine | intracellular | 3.2.1.52 | MetaCyc_GIX7_1106_MONOMER or MetaCyc_GIX7_1126_MONOMER | -
MNXR62645_i | H2O + beta-D-GlcpNAc-(1->4)-beta-D-GlcpNAc-(1->4)-beta-D-GlcpNAc ⇌ N-acetyl-D-glucosamine + N,N'-diacetylchitobiose | intracellular | 3.2.1.52 | MetaCyc_GIX7_1106_MONOMER or MetaCyc_GIX7_1126_MONOMER | -
MNXR19906_i | cleaved repressor LexA ⇌ repressor LexA | intracellular | 3.4.21.88 | MetaCyc_GIX7_1123_MONOMER | -
MNXR62226_i | glycolaldehyde + 2-amino-6-(hydroxymethyl)-7,8-dihydropteridin-4-ol ⇌ 7,8-dihydromonapterin | intracellular | 4.1.2.25 | MetaCyc_GIX7_1373_MONOMER | -
MNXR62919_i | H2O + phosphatidylglycerophosphate (1-octadecenoyl(9Z), 2-palmitoyl) ⇌ phosphate + 1-18:1-2-16:0-phosphatidylglycerol | intracellular | 3.1.3.27 | MetaCyc_GIX7_208_MONOMER or MetaCyc_GIX7_442_MONOMER | -
MNXR63871_i | ADP + single-stranded DNA + phosphate ⇌ a supercoiled duplex DNA + ATP | intracellular | - | MetaCyc_GIX7_218_MONOMER or MetaCyc_GIX7_294_MONOMER or MetaCyc_GIX7_706_MONOMER or MetaCyc_GIX7_1131_MONOMER or MetaCyc_GIX7_1909_MONOMER | -
MNXR20792_i | (S)-4,5-dihydroxypentane-2,3-dione ⇌ (2S,4S)-2-methyl-2,4-dihydroxydihydrofuran-3-one | intracellular | - | - | -
MNXR20794_i | H2O + (2S,4S)-2-methyl-2,4-dihydroxydihydrofuran-3-one ⇌ (2S,4S)-2-methyl-2,3,3,4-tetrahydroxytetrahydrofuran | intracellular | - | - | -
MNXR21669_i | H2O + 5-chloro-4-hydroxy-2-oxopentanoate ⇌ 5-chloro-5-deoxy-D-ribonate | intracellular | 4.2.1.- | MetaCyc_GIX7_102_MONOMER | -
MNXR63002_i | 2-Hydroxy-2,4-pentadienoate ⇌ (3Z)-2-oxopent-3-enoate | intracellular | - | - | -
MNXR12826_i | H2O + folate ⇌ 4-\{[(2-amino-4-hydroxypteridin-6-yl)methyl]amino\}benzoate + glutamate(1-) | intracellular | 3.4.17.11 | MetaCyc_GIX7_2030_MONOMER | -
MNXR24216_i | 3-methyladenine + a DNA containing a purinic site ⇌ a DNA with alkylated adenine + H2O | intracellular | 3.2.2.20 | MetaCyc_GIX7_2029_MONOMER | -
MNXR48354_i | a tRNA pseudouridine38-40 ⇌ a tRNA uridine38-40 | intracellular | 5.4.99.12 | MetaCyc_GIX7_334_MONOMER or MetaCyc_GIX7_627_MONOMER or MetaCyc_GIX7_868_MONOMER or MetaCyc_GIX7_911_MONOMER or MetaCyc_GIX7_2023_MONOMER | -
MNXR5372_i | H(+) + D-xylulose 5-phosphate(2-) + ADP ⇌ ATP + D-xylulose | intracellular | 2.7.1.17 | MetaCyc_GIX7_2004_MONOMER | -
MNXR32942_i | aldehydo-D-xylose ⇌ D-xylulose | intracellular | 5.3.1.5 | MetaCyc_GIX7_2005_MONOMER | -
MNXR19655_i | DNA combined with exogenous DNA to form a recombinational junction ⇌ resolution of recombinational junction formation of two intact strands | intracellular | 3.1.22.4 | MetaCyc_GIX7_1173_MONOMER | -
MNXR61951_i | H(+) + dTDP + alpha-D-FucNAc4-(1->4)-beta-D-ManNAcA-(1->4)-D-GlcNAc-undecaprenyl diphosphate ⇌ beta-D-ManNAcA-(1->4)-alpha-D-GlcNAc-1-diphospho-ditrans,octacis-undecaprenol + dTDP-4-acetamido-4,6-dideoxy-D-galactose | intracellular | 2.4.1.- | MetaCyc_GIX7_1607_MONOMER | -
MNXR19759_i | beta-D-fructofuranose + beta-D-glucose 6-phosphate(2-) ⇌ sucrose 6(F)-phosphate(2-) + H2O | intracellular | 3.2.1.26 | MetaCyc_GIX7_2134_MONOMER | -
MNXR56026_i | H(+) + UDP-N-acetylmuramoyl-L-alanyl-D-gamma-glutamyl-meso-2,6-diaminoheptanedioate(4-) + ADP + phosphate ⇌ ATP + UDP-N-acetyl-alpha-D-muramate + L-Ala-D-Glu-meso-A2pm | intracellular | 6.3.2.- | MetaCyc_GIX7_1440_MONOMER | -
MNXR17944_i: D-ribose pyranase | beta-D-ribopyranose ⇌ beta-D-ribose | intracellular | 5.-.-.-, 5.4.99.-, 5.5.1.n1 | MetaCyc_GIX7_1740_MONOMER | -
MNXR9565_i | H(+) + H2O + guanidine + (S)-1-pyrroline-5-carboxylate ⇌ H(+) + N(omega)-hydroxyarginine | intracellular | 1.14.11.34 | - | -
MNXR62606_i | H2O + Asn-tRNA(Asn) ⇌ 2 H(+) + L-asparagine zwitterion + tRNA(Asn) | intracellular | 3.1.1.29 | MetaCyc_GIX7_34_MONOMER | -
MNXR24206_i | an insertion sequence element IS30 ⇌ an insertion sequence IS30 with integrated transposon | intracellular | 2.7.7.- | MetaCyc_GIX7_213_MONOMER or MetaCyc_GIX7_235_MONOMER or MetaCyc_GIX7_236_MONOMER or MetaCyc_GIX7_600_MONOMER or MetaCyc_GIX7_926_MONOMER or MetaCyc_GIX7_960_MONOMER or MetaCyc_GIX7_1004_MONOMER or MetaCyc_GIX7_1071_MONOMER or MetaCyc_GIX7_1484_MONOMER or MetaCyc_GIX7_1546_MONOMER or MetaCyc_GIX7_1947_MONOMER or MetaCyc_GIX7_1999_MONOMER | -
MNXR61873_i | H2O + N-substituted aminoacyl-tRNA ⇌ an N-substituted amino acid + polynucleotide | intracellular | 3.1.1.29 | MetaCyc_GIX7_34_MONOMER | -
MNXR63853_i | polynucleotide ⇌ tRNA containing 5,6-dihydrouridine | intracellular | - | MetaCyc_GIX7_151_MONOMER | -
MNXR49556_i | an epoxyqueuosine34 in tRNA ⇌ queuosine at position 34 of a tRNA | intracellular | - | - | -
MNXR20028_i | a 3'-terminal unsaturated sugar + a 5'-phosphopolynucleotide ⇌ a DNA containing abasic site | intracellular | 4.2.99.18 | MetaCyc_GIX7_893_MONOMER | -
MNXR59230_i: aryl-sulfate sulfohydrolase | H(+) + phenol + sulfate ⇌ aryl sulfate + H2O | intracellular | 3.1.6.1 | MetaCyc_GIX7_570_MONOMER | -
MNXR24194_i | a DNA segment ⇌ a DNA segment in reverse orientation | intracellular | 5.99.1.- | MetaCyc_GIX7_1163_MONOMER | -
MNXR20567_i | H(+) + N-acetyl-D-glucosamine 6-phosphate + ADP ⇌ N-acetyl-beta-D-glucosamine + ATP | intracellular | 2.7.1.59 | MetaCyc_GIX7_441_MONOMER | -
MNXR62124_i | (S)-4,5-dihydroxypentane-2,3-dione ⇌ (2R,4S)-2-methyl-2,4-dihydroxydihydrofuran-3-one | intracellular | - | - | -
MNXR62125_i | H2O + (2R,4S)-2-methyl-2,4-dihydroxydihydrofuran-3-one ⇌ (2R,4S)-2-methyltetrahydrofuran-2,3,3,4-tetrol | intracellular | - | - | -
MNXR726_i: ATP:1,6-anhydro-N-acetylmuramate 6-phosphotransferase | H2O + 1,6-anhydro-N-acetyl-beta-muramate + ATP ⇌ H(+) + N-acetyl-beta-muramate 6-phosphate + ADP | intracellular | 2.7.1.170 | MetaCyc_GIX7_1586_MONOMER | -
MNXR24139_i | an AP(apurinic or apyrimidinic) site created by glycosylic bond cleavage ⇌ a damaged DNA (purine or pyrimidine) | intracellular | 3.2.2.23 | MetaCyc_GIX7_2088_MONOMER | -
MNXR20574_i | H(+) + ADP + an N-acyl-D-mannosamine 6-phosphate ⇌ ATP + an N-acyl-D-mannosamine | intracellular | 2.7.1.60 | MetaCyc_GIX7_1831_MONOMER | -
MNXR2316_i | (6R)-5,10-methenyltetrahydrofolate + ADP + phosphate ⇌ (6S)-5-formyltetrahydrofolate(2-) + ATP | intracellular | 6.3.3.2 | MetaCyc_GIX7_114_MONOMER | -
BIOMASS_REACTION | glycine + L-tyrosine zwitterion + L-aspartate(1-) + L-lysinium(1+) + L-threonine zwitterion + L-isoleucine zwitterion + L-leucine zwitterion + L-valine zwitterion + L-argininium(1+) + L-asparagine zwitterion + glutamate(1-) + L-glutamine zwitterion + L-proline + L-histidine zwitterion + L-alanine zwitterion + L-serine + L-cysteine zwitterion + L-methionine zwitterion + L-phenylalanine + L-tryptophan zwitterion + AMP + GMP(3-) + CMP + UMP(2-) + dAMP + dGMP(2-) + dCMP(2-) + dTMP + glycogen + ATP → ADP + phosphate + biomass | biomass | - | - | -
MNXR19827_i | polypeptide ⇌ 2 polypeptide | intracellular | 3.4.11.-, 3.4.11.2, 3.4.21.- | MetaCyc_GIX7_1371_MONOMER or MetaCyc_GIX7_1313_MONOMER | -
MNXR20341_i | H2O + long chain polyphosphate ⇌ long chain polyphosphate + phosphate | intracellular | 3.6.1.11 | MetaCyc_GIX7_701_MONOMER | -
MNXR63593_i | hydrogen peroxide + 2 Betanidin ⇌ betanidin quinone + 2 H2O + Betanidin | intracellular | 1.11.1.7 | MetaCyc_GIX7_659_MONOMER | -